Pyrimidine metabolism in an organism or community that the file does not name
Subsystem of 8209 (SBRG/Pseudomonas_putida_GEMs), a genome-scale metabolic model of an organism or community that the file does not name. It holds 3 reactions and 3 genes.
The model file names no subsystems; reactions are grouped by the subsystem or pathway that their identifiers have in BiGG, VMH, KEGG or MetaCyc, so a group may be only a fragment of its pathway.

1. dCTP deaminase (DCTPD2), EC 3.5.4.13
   CTP + H2O + H+ => Ammonium + UTP  (cytosol)
   Genes: PP_1100

2. Dihydroorotase (DHR), EC 3.5.2.3
   N-Carbamoyl-L-aspartate => (S)-Dihydroorotate + H2O + H+  (mitochondrion)
   Genes: 12633_04341
   Rhea http://identifiers.org/rhea/24296, http://identifiers.org/rhea/24297

3. Thymidylate synthase (FAD dependent) (TMDS3), EC 2.1.1.148
   DUMP + H+ + 5,10-Methylenetetrahydrofolate + NADPH => DTMP + NADP+ + 5,6,7,8-Tetrahydrofolate  (cytosol)
   Genes: 12633_00300
   Rhea http://identifiers.org/rhea/29043, http://identifiers.org/rhea/29044

Genes: PP_1100, 12633_04341, 12633_00300